AGORA 1.03 Streptococcus mutans ATCC 25175: Glycine, serine, alanine, and threonine metabolism
Organism: Streptococcus mutans ATCC 25175
14 reactions and 13 genes.

1. aspartate kinase, irreversible
   L-aspartate(1-) + ATP => 4-Phospho-L-aspartate + ADP  (cytosol)
   Genes: g.31498.CDS.28 or g.31498.CDS.28

2. aspartate-semialdehyde dehydrogenase, EC 1.2.1.11
   L-Aspartate 4-semialdehyde + Nicotinamide adenine dinucleotide phosphate + hydrogenphosphate <=> 4-Phospho-L-aspartate + proton + Nicotinamide adenine dinucleotide phosphate - reduced  (cytosol)
   Genes: 1257041.3.peg.889

3. Choline sulfate sulfohydrolase, EC 3.1.6.6
   Choline sulfate + Water => Choline + proton + sulfate  (cytosol)

4. choline dehydrogenase, EC 1.1.1, 1.1.1.1
   Choline + Nicotinamide adenine dinucleotide => betaine aldehyde + proton + Nicotinamide adenine dinucleotide - reduced  (cytosol)
   Genes: g.31498.CDS.138 or g.31498.CDS.1579

5. glycine cleavage complex, EC 2.1.2.10
   S-Aminomethyldihydrolipoylprotein + 5,6,7,8-Tetrahydrofolate => Dihydrolipolprotein + 5,10-Methylenetetrahydrofolate + Ammonium  (cytosol)
   Genes: g.31498.CDS.314

6. Glycine Hydroxymethyltransferase, Reversible, EC 2.1.2.1
   L-serine + 5,6,7,8-Tetrahydrofolate <=> Glycine + Water + 5,10-Methylenetetrahydrofolate  (cytosol)
   Genes: 1257041.3.peg.968

7. homoserine dehydrogenase (NADH)
   L-homoserine + Nicotinamide adenine dinucleotide <=> L-Aspartate 4-semialdehyde + proton + Nicotinamide adenine dinucleotide - reduced  (cytosol)
   Genes: 1257041.3.peg.868

8. homoserine dehydrogenase (NADPH), EC 1.1.1.3
   L-homoserine + Nicotinamide adenine dinucleotide phosphate <=> L-Aspartate 4-semialdehyde + proton + Nicotinamide adenine dinucleotide phosphate - reduced  (cytosol)
   Genes: 1257041.3.peg.868

9. homoserine kinase, EC 2.7.1.39
   ATP + L-homoserine => ADP + proton + O-phosphonato-L-homoserine(2-)  (cytosol)
   Genes: 1257041.3.peg.869

10. Threonine Synthase, EC 4.2.3.1
   Water + O-phosphonato-L-homoserine(2-) => hydrogenphosphate + L-threonine  (cytosol)
   Genes: 1257041.3.peg.61

11. L-Threonine Deaminase, EC 4.3.1.19
   L-threonine => 2-Oxobutanoate + Ammonium  (cytosol)
   Genes: 1257041.3.peg.205

12. 3-Phospho-D-glycerateNAD+ 2-oxidoreductase
   3-Phospho-D-glycerate + Nicotinamide adenine dinucleotide <=> 3-phosphonatooxypyruvate(3-) + proton + Nicotinamide adenine dinucleotide - reduced  (cytosol)
   Genes: 1257041.3.peg.1470

13. Phosphoserine Transaminase, EC 2.6.1.52
   3-phosphonatooxypyruvate(3-) + L-glutamate(1-) => 2-Oxoglutarate + O-Phospho-L-serine  (cytosol)
   Genes: 1257041.3.peg.1473

14. Phosphoserine Phosphatase (L-Serine), EC 3.1.3.3
   Water + O-Phospho-L-serine => hydrogenphosphate + L-serine  (cytosol)
   Genes: 1257041.3.peg.1132

Genes: 1257041.3.peg.889, g.31498.CDS.28, g.31498.CDS.138, g.31498.CDS.1579, g.31498.CDS.314, 1257041.3.peg.968, 1257041.3.peg.868, 1257041.3.peg.869, 1257041.3.peg.1470, 1257041.3.peg.1473, 1257041.3.peg.1132, 1257041.3.peg.205, 1257041.3.peg.61